Aromatic Acid Breakdown in an organism or community that the file does not name
Subsystem of SRR9220076.asm1 (Gibbons-Lab/2021_microbiome_course_data), a genome-scale metabolic model of an organism or community that the file does not name. It holds 5 reactions and 9 genes.
The model file names no subsystems; reactions are grouped by the subsystem or pathway that their identifiers have in BiGG, VMH, KEGG or MetaCyc, so a group may be only a fragment of its pathway.

- 3 Hydroxyphenylacetic acid C8H8O3 [periplasm] + H+ [periplasm] -> 3 Hydroxyphenylacetic acid C8H8O3 [cytosol] + H+ [cytosol]. HPA permease, encoded by k141_106_27.
- 3 Hydroxyphenylacetic acid C8H8O3 + H+ + NADH + O2 -> 3-4-Dihydroxyphenylacetate + H2O + NAD+ in the cytosol. HPA monooxygenase (EC 1.14.13.3, 1.14.14.9), encoded by k141_221_72.
- 4-Hydroxyphenylacetaldehyde + H2O + NAD+ <-> 4-Hydroxyphenylacetate + 2 H+ + NADH in the cytosol. Aldehyde dehydrogenase  4 hydroxyphenylacetaldehyde  NAD (EC 1.2.1.53), encoded by k141_217_21 or k141_27_30.
- 5-Carboxy-2-oxohept-3-enedioate + H+ -> 2-Hydroxyhepta-2-4-dienedioate + CO2 in the cytosol. OPET decarboxylase, encoded by k141_268_38.
- Phenylacetic acid [extracellular space] <-> Phenylacetic acid [periplasm]. Phenylacetic acid transport via outer membrane porin, encoded by k141_106_60 or k141_147_32 or k141_220_18 or k141_22_21.